AGORA2 Prevotella oulorum F0390: Phenylalanine metabolism
Organism: Prevotella oulorum F0390
7 reactions and 7 genes.
Reactions are grouped by the subsystem they have in other AGORA2 strains.

1. 3-deoxy-D-arabino-heptulosonate 7-phosphate synthetase (DDPA), EC 4.1.2.15
   D-Erythrose 4-phosphate + H2O + Phosphoenolpyruvate → 2-Dehydro-3-deoxy-D-arabino-heptonate 7-phosphate + phosphate  (cytoplasm)
   Genes: unknown genes and HMPREF9431_RS04040
   MetaNetX MNXR1486

2. 3-dehydroquinate synthase (DHQS), EC 4.2.3.4
   2-Dehydro-3-deoxy-D-arabino-heptonate 7-phosphate → 3-Dehydroquinate + phosphate  (cytoplasm)
   Genes: aroB [HMPREF9431_RS04325]
   MetaNetX MNXR1594

3. 3-dehydroquinate dehydratase, irreversible (DHQTi), EC 4.2.1.10
   3-Dehydroquinate → 3-Dehydroshikimate + H2O  (cytoplasm)
   Genes: aroQ [HMPREF9431_RS09815]
   MetaNetX MNXR55233

4. shikimate dehydrogenase (SHK3Dr), EC 1.1.1.25
   3-Dehydroshikimate + H+ + NADPH ⇌ NADP+ + Shikimate  (cytoplasm)
   Genes: HMPREF9431_RS00350
   MetaNetX MNXR55917

5. shikimate kinase (SHKK), EC 2.7.1.71
   ATP + Shikimate → ADP + H+ + Shikimate 5-phosphate  (cytoplasm)
   Genes: HMPREF9431_RS07205
   MetaNetX MNXR4842

6. 3-phosphoshikimate 1-carboxyvinyltransferase (PSCVT), EC 2.5.1.19
   Phosphoenolpyruvate + Shikimate 5-phosphate ⇌ 5-O-(1-Carboxyvinyl)-3-phosphoshikimate + phosphate  (cytoplasm)
   Genes: HMPREF9431_RS00585
   MetaNetX MNXR4464

7. chorismate synthase (CHORS), EC 4.2.3.5
   5-O-(1-Carboxyvinyl)-3-phosphoshikimate → chorismate + phosphate  (cytoplasm)
   Genes: aroC [HMPREF9431_RS01095]
   MetaNetX MNXR1160